aromatic biogenic amine degradation (bacteria) in an organism or community that the file does not name
Subsystem of BL (cumbof/muODE), a genome-scale metabolic model of an organism or community that the file does not name. It holds 43 reactions and 2 genes.

1. 2,5-dioxopentanoate:NADP+ 5-oxidoreductase, EC 1.2.1.3
   H2O + NADP + 2,5-Dioxopentanoate <=> 2 H+ + NADPH + 2-Oxoglutarate  (cytosol)
   Genes: CP001095_1_2300

2. Acetaldehyde:NAD+ oxidoreductase, EC 1.2.1.3
   H2O + NAD + Acetaldehyde => 2 H+ + NADH + Acetate  (cytosol)
   Genes: CP001095_1_2300

3. 3-aminopropanal:NAD+ oxidoreductase, EC 1.2.1.3
   2 H+ + NADH + beta-Alanine <=> H2O + NAD + 3-Aminopropanal  (cytosol)
   Genes: CP001095_1_2300

4. D-Glyceraldehyde:NAD+ oxidoreductase, EC 1.2.1.3
   H2O + NAD + D-Glyceraldehyde => 2 H+ + NADH + Glycerate  (cytosol)
   Genes: CP001095_1_2300

5. 4-Aminobutyraldehyde:NAD+ oxidoreductase, EC 1.2.1.3
   H2O + NADP + 4-Aminobutanal => 2 H+ + NADPH + GABA  (cytosol)
   Genes: CP001095_1_2300

6. Tryptamine:oxygen oxidoreductase(deaminating)(flavin-containing), EC 1.4.3.4
   H2O + O2 + Tryptamine => NH3 + H2O2 + Indoleacetaldehyde  (cytosol)
   Genes: CP001095_1_2438

7. Indole-3-acetaldehyde:NAD+ oxidoreductase, EC 1.2.1.3
   H2O + NAD + Indoleacetaldehyde <=> 2 H+ + NADH + Indoleacetate  (cytosol)
   Genes: CP001095_1_2300

8. Tyramine:oxygen oxidoreductase(deaminating)(flavin-containing), EC 1.4.3.4
   H2O + O2 + Tyramine => NH3 + H2O2 + 4-Hydroxyphenylacetaldehyde  (cytosol)
   Genes: CP001095_1_2438

9. Aminoacetone:oxygen oxidoreductase(deaminating)(flavin-containing), EC 1.4.3.4
   H2O + O2 + Aminoacetone => NH3 + H2O2 + 2-Oxopropanal  (cytosol)
   Genes: CP001095_1_2438

10. ALDEHYDE DEHYDROGENASE, EC 1.2.1.3
   H2O + NAD + 2-Oxopropanal => 2 H+ + Pyruvate + NADH  (cytosol)
   Genes: CP001095_1_2300

11. 4-[(1R)-2-Amino-1-hydroxyethyl]-1,2-benzenediol:oxygen oxidoreductase(deaminating)(flavin-containing), EC 1.4.3.4
   H2O + O2 + Arterenol => NH3 + H2O2 + 3,4-Dihydroxymandelaldehyde  (cytosol)
   Genes: CP001095_1_2438

12. 3,4-Dihydroxymandelaldehyde:NAD+ oxidoreductase, EC 1.2.1.3
   H2O + NAD + 3,4-Dihydroxymandelaldehyde <=> 2 H+ + NADH + Dihydroxymandelic acid  (cytosol)
   Genes: CP001095_1_2300

13. 4-aminobutanal:NAD+ 1-oxidoreductase, EC 1.2.1.3
   H2O + NAD + 4-Aminobutanal => 2 H+ + NADH + GABA  (cytosol)
   Genes: CP001095_1_2300

14. Phenethylamine:oxygen oxidoreductase (deaminating), EC 1.4.3.4
   H2O + O2 + Phenethylamine => NH3 + H2O2 + alpha-Tolualdehyde  (cytosol)
   Genes: CP001095_1_2438

15. 5-Hydroxytryptamine:oxygen oxidoreductase(deaminating)(flavin-containing), EC 1.4.3.4
   H2O + O2 + Serotonin => NH3 + H2O2 + 5-Hydroxyindoleacetaldehyde  (cytosol)
   Genes: CP001095_1_2438

16. 5-Hydroxyindoleacetaldehyde:NAD+ oxidoreductase, EC 1.2.1.3
   H2O + NAD + 5-Hydroxyindoleacetaldehyde <=> 2 H+ + NADH + 5-Hydroxyindoleacetate  (cytosol)
   Genes: CP001095_1_2300

17. 4-[(1R)-1-Hydroxy-2-(methylamino)ethyl]-1,2-benzenediol:oxygen oxidoreductase(deaminating)(flavin-containing), EC 1.4.3.4
   H2O + O2 + L-Adrenaline => H2O2 + Methanamine + 3,4-Dihydroxymandelaldehyde  (cytosol)
   Genes: CP001095_1_2438

18. 2-Propyn-1-al:NAD+ oxidoreductase, EC 1.2.1.3
   H2O + NAD + 2-Propyn-1-al <=> 2 H+ + NADH + Propynoate  (cytosol)
   Genes: CP001095_1_2300

19. D-Glucuronolactone:NAD+ oxidoreductase, EC 1.2.1.3
   2 H2O + NAD + Glucurone => 3 H+ + NADH + D-Glucarate  (cytosol)
   Genes: CP001095_1_2300

20. 4-Trimethylammoniobutanal:NAD+ 1-oxidoreductase, EC 1.2.1.3
   H2O + NAD + 4-Trimethylammoniobutanal <=> 2 H+ + NADH + gamma-butyrobetaine  (cytosol)
   Genes: CP001095_1_2300

21. (S)-Methylmalonate semialdehyde:NAD+ oxidoreductase, EC 1.2.1.3
   H2O + NAD + 3-Oxo-2-methylpropanoate <=> 2 H+ + NADH + Methylmalonate  (cytosol)
   Genes: CP001095_1_2300

22. N-Acetylputrescine:oxygen oxidoreductase(deaminating)(flavin-containing), EC 1.4.3.4
   H2O + O2 + N-Acetylputrescine => NH3 + H2O2 + N4-Acetylaminobutanal  (cytosol)
   Genes: CP001095_1_2438

23. N4-Acetylaminobutanal:NAD+ oxidoreductase, EC 1.2.1.3
   H2O + NAD + N4-Acetylaminobutanal <=> 2 H+ + NADH + 4-Acetamidobutanoate  (cytosol)
   Genes: CP001095_1_2300

24. Imidazole acetaldehyde:NAD+ oxidoreductase, EC 1.2.1.3
   H2O + NAD + Imidazole acetaldehyde <=> 2 H+ + NADH + 4-Imidazoleacetate  (cytosol)
   Genes: CP001095_1_2300

25. 4-(2-Aminoethyl)-1,2-benzenediol:oxygen oxidoreductase(deaminating)(flavin-containing), EC 1.4.3.4
   H2O + O2 + Dopamine => NH3 + H2O2 + Protocatechuatealdehyde  (cytosol)
   Genes: CP001095_1_2438

26. 3,4-Dihydroxyphenylacetaldehyde:NAD+ oxidoreductase, EC 1.2.1.3
   H2O + NAD + Protocatechuatealdehyde <=> 2 H+ + NADH + Homoprotocatechuate  (cytosol)
   Genes: CP001095_1_2300

27. 3alpha,7alpha-Dihydroxy-5beta-cholestan-26-al:NAD+ oxidoreductase, EC 1.2.1.3
   H2O + NAD + 3alpha,7alpha-Dihydroxy-5beta-cholestan-26-al <=> 2 H+ + NADH + 3alpha,7alpha-Dihydroxy-5beta-cholestanate  (cytosol)
   Genes: CP001095_1_2300

28. N-Methylhistamine:oxygen oxidoreductase (deaminating) (copper-containing), EC 1.4.3.4
   H2O + O2 + 3-Methylhistamine => NH3 + H2O2 + Methylimidazoleacetaldehyde  (cytosol)
   Genes: CP001095_1_2438

29. 3-Methoxytyramine:oxygen oxidoreductase (deaminating) (copper-containing), EC 1.4.3.4
   H2O + O2 + 3-Methoxytyramine => NH3 + H2O2 + 3-Methoxy-4-hydroxyphenylacetaldehyde  (cytosol)
   Genes: CP001095_1_2438

30. L-Normetanephrine:oxygen oxidoreductase (deaminating) (copper-containing), EC 1.4.3.4
   H2O + O2 + L-Normetanephrine => NH3 + H2O2 + 3-Methoxy-4-hydroxyphenylglycolaldehyde  (cytosol)
   Genes: CP001095_1_2438

31. 3-Methoxy-4-hydroxyphenylglycolaldehyde:NAD+ oxidoreductase, EC 1.2.1.3
   H2O + NAD + 3-Methoxy-4-hydroxyphenylglycolaldehyde <=> 2 H+ + NADH + Vanillylmandelic acid  (cytosol)
   Genes: CP001095_1_2300

32. L-Metanephrine:oxygen oxidoreductase (deaminating) (flavin-containing), EC 1.4.3.4
   H2O + O2 + L-Metanephrine => H2O2 + Methanamine + 3-Methoxy-4-hydroxyphenylglycolaldehyde  (cytosol)
   Genes: CP001095_1_2438

33. 3-Hydroxykynurenamine:oxygen oxidoreductase(deaminating)(flavin-containing), EC 1.4.3.4
   O2 + 3-Hydroxykynurenamine => NH3 + H2O2 + Quinoline-4,8-diol  (cytosol)
   Genes: CP001095_1_2438

34. 5-Hydroxykynurenamine:oxygen oxidoreductase(deaminating)(flavin-containing), EC 1.4.3.4
   O2 + 5-Hydroxykynurenamine => NH3 + H2O2 + Quinoline-4,6-diol  (cytosol)
   Genes: CP001095_1_2438

35. Chloroacetaldehyde:NAD+ oxidoreductase, EC 1.2.1.3
   H2O + NAD + 2-Chloroethanal <=> 2 H+ + NADH + Chloroacetic acid  (cytosol)
   Genes: CP001095_1_2300

36. Aldehyde:NAD+ oxidoreductase, EC 1.2.1.3
   H2O + NAD + Perillaldehyde <=> 2 H+ + NADH + Perillic acid  (cytosol)
   Genes: CP001095_1_2300

37. 1-octanal dehydrogenase (NAD+), EC 1.2.1.3
   H2O + NAD + octanal <=> 2 H+ + NADH + octanoate  (cytosol)
   Genes: CP001095_1_2300

38. fatty aldehyde dehydrogenase, EC 1.2.1.3
   H2O + NAD + 1-Octanal <=> 2 H+ + NADH + octanoate  (cytosol)
   Genes: CP001095_1_2300

39. didemethylcitalopram:oxygen oxidoreductase(deaminating)(flavin-containing), EC 1.4.3.4
   H2O + O2 + Didemethylcitalopram => NH3 + H2O2 + Citalopram aldehyde  (cytosol)
   Genes: CP001095_1_2438

40. Citalopram:oxygen oxidoreductase(deaminating)(flavin-containing), EC 1.4.3.4
   H2O + O2 + Citalopram => H2O2 + Citalopram aldehyde + (CH3)2NH  (cytosol)
   Genes: CP001095_1_2438

41. Demethylcitalopram:oxygen oxidoreductase(deaminating)(flavin-containing), EC 1.4.3.4
   H2O + O2 + Demethylcitalopram => H2O2 + Methanamine + Citalopram aldehyde  (cytosol)
   Genes: CP001095_1_2438

42. aldehyde dehydrogenase, putative / antiquitin, putative, EC 1.2.1.3
   H2O + NADP + Acetaldehyde => 2 H+ + NADPH + Acetate  (cytosol)
   Genes: CP001095_1_2300

43. 3-Butyn-1-al:NAD+ oxidoreductase, EC 1.2.1.3
   H2O + NAD + 3-Butyn-1-al <=> 2 H+ + NADH + 3-Butynoate  (cytosol)
   Genes: CP001095_1_2300